De Novo Triacylglycerol Biosynthesis TG(24:1(15Z)/24:0/18:2(9Z,12Z)) (SMP0023856, PW024731)

Organism: Homo sapiens
Category: Metabolite Pathway / Metabolic

Reactions and transport
1. NADH + Dihydroxyacetone phosphate + Hydrogen Ion => NAD + Glycerol 3-phosphate; catalyst: Glycerol-3-phosphate dehydrogenase [NAD(+)], cytoplasmic (GPD1)
2. Nervonoyl-CoA + Glycerol 3-phosphate => Coenzyme A + LPA(24:1(15Z)/0:0); catalyst: Glycerol-3-phosphate acyltransferase 1, mitochondrial (GPAM)
3. Tetracosanoyl-CoA + LPA(24:1(15Z)/0:0) => Coenzyme A + PA(24:1(15Z)/24:0); catalyst: 1-acyl-sn-glycerol-3-phosphate acyltransferase alpha (AGPAT1)
4. PA(24:1(15Z)/24:0) + Water => DG(24:1(15Z)/24:0/0:0) + Phosphate; catalyst: Phosphatidate phosphatase LPIN1 (LPIN1)
5. Linoleoyl-CoA + DG(24:1(15Z)/24:0/0:0) => Coenzyme A + TG(24:1(15Z)/24:0/18:2(9Z,12Z)); catalyst: Diacylglycerol O-acyltransferase 1 (DGAT1)

Linked pathways
Glycolysis via Dihydroxyacetone phosphate

Proteins
Glycerol-3-phosphate acyltransferase 1, mitochondrial (GPAM, Q9HCL2); Glycerol-3-phosphate dehydrogenase [NAD(+)], cytoplasmic (GPD1, P21695); 1-acyl-sn-glycerol-3-phosphate acyltransferase alpha (AGPAT1, Q99943); Diacylglycerol O-acyltransferase 1 (DGAT1, O75907); Phosphatidate phosphatase LPIN1 (LPIN1, Q14693)

Metabolites
Coenzyme A; DG(24:1(15Z)/24:0/0:0); Dihydroxyacetone phosphate; Glycerol 3-phosphate; Hydrogen Ion; LPA(24:1(15Z)/0:0); Linoleoyl-CoA; NAD; NADH; Nervonoyl-CoA; PA(24:1(15Z)/24:0); Phosphate; TG(24:1(15Z)/24:0/18:2(9Z,12Z)); Tetracosanoyl-CoA; Water

Description
A triglyceride (TG, triacylglycerol, TAG, or triacylglyceride) is an ester derived from glycerol and three fatty acids. Triglycerides are the main constituents of body fat in humans and other animals, as well as vegetable fat. They are also present in the blood to enable the bidirectional transference of adipose fat and blood glucose from the liver, and are a major component of human skin oils. (Wikipedia) De novo biosynthesis of triglycerides is also known as the phosphatidic acid pathway, and it is mainly associated with the liver and adipose tissue. All membrane-localized enzymes are coloured dark green in the image. First, dihydroxyacetone phosphate (or glycerone phosphate) from glycolysis is used by the cytosolic enzyme glycerol-3-phosphate dehydrogenase [NAD(+)] to synthesize sn-glycerol 3-phosphate. Second, the mitochondrial outer membrane enzyme glycerol-3-phosphate acyltransferase esterifies an acyl-group to the sn-1 position of sn-glycerol 3-phosphate to form 1-acyl-sn-glycerol 3-phosphate (lysophosphatidic acid or LPA). The next three steps are localized to the endoplasmic reticulum membrane. The enzyme 1-acyl-sn-glycerol-3-phosphate acyltransferase converts LPA into phosphatidic acid (1,2-diacyl-sn-glycerol 3-phosphate) by esterifying an acyl-group to the sn-2 position of the glycerol backbone. Next, magnesium-dependent phosphatidate phosphatase catalyzes the conversion of phosphatidic acid into diacylglycerol. Last, the enzyme diacylglycerol O-acyltransferase synthesizes triacylglycerol from diacylglycerol and a fatty acyl-CoA.

References
PMID 18238778, PMID 21873652, PMID 16214399, PMID 8944226, PMID 24549054, PMID 7772607, PMID 14702039, PMID 17974005